CA1 (SystemsBioinformatics/pub-data): Sulfur metabolism
Organism: Pseudomonas putida KT2440
5 reactions and 6 genes.
The model file names no subsystems; reactions are grouped by the subsystem or pathway that their identifiers have in BiGG, VMH, KEGG or MetaCyc, so a group may be only a fragment of its pathway.

1. Adenosine 5'-phosphosulfate reductase;, EC 1.8.4.10
   Adenosine 5'-phosphosulfate + Reduced thioredoxin -> 2 H+ + AMP + Sulfite + Oxidized thioredoxin  (cytosol)
   Genes: PP_2328
   Note: BioCyc: META:RXN-12019
MetaNetX (MNX) Equation: MNXR81713
KEGG Reaction: R07176

2. Sulfite reductase (NADPH2), EC 1.8.1.2
   5 H+ + 3 NADPH + Sulfite -> 3 H2O + 3 NADP+ + Hydrogen sulfide  (cytosol)
   Genes: PP_4628 or (PP_0860 and PP_2371)
   Note: BioCyc: META:SULFITE-REDUCT-RXN
BioPath Reaction: RXN00531
MetaNetX (MNX) Equation: MNXR84247
KEGG Reaction: R00858
RHEA: 13801;13802;13803;13804
UniPathway Reaction: UCR00858;UER00207

3. FMNH2 dependent monooxygenase
   O2 + Reduced FMN + Taurine -> H2O + H+ + Sulfite + FMN + Aminoacetaldehyde  (cytosol)
   Genes: PP_0238
   Note: MetaNetX (MNX) Equation: MNXR82821

4. Aminoacetaldehyde oxidation
   H2O + NAD+ + Aminoacetaldehyde -> 2 H+ + NADH + Glycine  (cytosol)
   Genes: PP_1634
   Note: MetaNetX (MNX) Equation: MNXR27865

5. Metanesulfonate reductase  NADPH2, EC 1.8.2.2
   3 H2O + 3 NADP+ + Methanethiol <-> 4 H+ + 3 NADPH + Methanesulfonate  (cytosol)
   Note: MetaNetX (MNX) Equation: MNXR3637